One subsystem of BO (cumbof/muODE), a genome-scale metabolic model of an organism or community that the file does not name: 8 reactions and 3 genes.

- 2 H+ + H2O + 3-Ureidopropanoate => CO2 + NH3 + beta-Alanine in the cytosol. N-Carbamoyl-beta-alanine amidohydrolase (EC 3.5.1.6), encoded by CP012938_1_140 or CP012938_1_763.
- NADP + Hydrouracil <=> H+ + NADPH + Uracil in the cytosol. 5,6-Dihydrouracil:NADP+ oxidoreductase (EC 1.3.1.2), encoded by CP012938_1_1176.
- NADP + Dihydrothymine <=> H+ + NADPH + Thymine in the cytosol. 5,6-Dihydrothymine:NADP+ oxidoreductase (EC 1.3.1.2), encoded by CP012938_1_1176.
- 2 H+ + H2O + 3-Ureidoisobutyrate => CO2 + NH3 + 3-Aminoisobutanoate in the cytosol. 3-Ureidoisobutyrate amidohydrolase (EC 3.5.1.6), encoded by CP012938_1_140 or CP012938_1_763.
- H+ + NADPH + 5-FU <=> NADP + 5-Fluorodihydrouracil in the cytosol. 5,6-dihydro-5-fluorouracil:NADP+ 5-oxidoreductase (EC 1.3.1.2), encoded by CP012938_1_1176.
- 2 H+ + H2O + 2-Fluoro-3-ureidopropionic acid => CO2 + NH3 + alpha-Fluoro-beta-alanine in the cytosol. alpha-fluoro-beta-ureidopropionic acid amidohydrolase (EC 3.5.1.6), encoded by CP012938_1_140 or CP012938_1_763.
- 2 H+ + H2O + 3-Ureidoisobutyrate => CO2 + NH3 + D-3-Amino-isobutanoate in the cytosol. 3-Ureidoisobutyrate amidohydrolase (EC 3.5.1.6), encoded by CP012938_1_140 or CP012938_1_763.
- 2 H+ + H2O + 3-Ureidoisobutyrate => CO2 + NH3 + L-3-Amino-isobutyrate in the cytosol. 3-Ureidoisobutyrate amidohydrolase (EC 3.5.1.6), encoded by CP012938_1_140 or CP012938_1_763.

Subsystem: thymine degradation